Pathway: Glycerophospholipid metabolism - Lacticaseibacillus paracasei N1115
KEGG pathway lpq00564
Organism: Lacticaseibacillus paracasei N1115 (Prokaryotes > Bacteria > Bacilli > Lacticaseibacillus)
Genes are placed on KEGG's reference pathway by orthology. The organism may not use every step.
Class: Metabolism > Lipid metabolism

[Reactions]
Phosphatidate => CDP-diacylglycerol. CTP + Phosphatidate <=> Diphosphate + CDP-diacylglycerol (R01799, EC 2.7.7.41). Catalysed by phosphatidate cytidylyltransferase: AF91_05990.
1,2-Diacyl-sn-glycerol => Phosphatidate. ATP + 1,2-Diacyl-sn-glycerol <=> ADP + Phosphatidate (R02240, EC 2.7.1.107). Catalysed by diacylglycerol kinase (ATP): AF91_08605.
sn-Glycero-3-phosphocholine => sn-Glycerol 3-phosphate + Choline. sn-Glycero-3-phosphocholine + H2O <=> Choline + sn-Glycerol 3-phosphate (R01030, EC 3.1.4.46). Catalysed by glycerophosphoryl diester phosphodiesterase: AF91_05215, AF91_10125.
sn-Glycerol 3-phosphate <=> Glycerone phosphate. sn-Glycerol 3-phosphate + NAD+ <=> Glycerone phosphate + NADH + H+ (R00842, EC 1.1.1.94). Catalysed by glycerol-3-phosphate dehydrogenase (NAD(P)+): AF91_09180.
1-Acyl-sn-glycerol 3-phosphate => Phosphatidate. Phosphatidate + CoA <=> 1-Acyl-sn-glycerol 3-phosphate + Acyl-CoA (R02241, EC 2.3.1.51). Catalysed by 1-acyl-sn-glycerol-3-phosphate acyltransferase: AF91_05950.
sn-Glycerol 3-phosphate <=> Glycerone phosphate. sn-Glycerol 3-phosphate + NADP+ <=> Glycerone phosphate + NADPH + H+ (R00844, EC 1.1.1.94). Catalysed by glycerol-3-phosphate dehydrogenase (NAD(P)+): AF91_09180.
sn-Glycerol 3-phosphate <=> Glycerone phosphate. sn-Glycerol 3-phosphate + Oxygen <=> Glycerone phosphate + Hydrogen peroxide (R00846, EC 1.1.3.21). Catalysed by alpha-glycerophosphate oxidase: AF91_02320.
sn-Glycerol 3-phosphate => 1-Acyl-sn-glycerol 3-phosphate. Acyl phosphate + sn-Glycerol 3-phosphate <=> 1-Acyl-sn-glycerol 3-phosphate + Orthophosphate (R12241, EC 2.3.1.275). Catalysed by acyl phosphate:glycerol-3-phosphate acyltransferase: AF91_06845.
sn-Glycero-3-phosphoethanolamine => Ethanolamine + sn-Glycerol 3-phosphate. sn-Glycero-3-phosphoethanolamine + H2O <=> Ethanolamine + sn-Glycerol 3-phosphate (R01470, EC 3.1.4.46). Catalysed by glycerophosphoryl diester phosphodiesterase: AF91_05215, AF91_10125.
CDP-diacylglycerol => Phosphatidylglycerophosphate. CDP-diacylglycerol + sn-Glycerol 3-phosphate <=> CMP + Phosphatidylglycerophosphate (R01801, EC 2.7.8.5). Catalysed by CDP-diacylglycerol---glycerol-3-phosphate 3-phosphatidyltransferase: AF91_09310.
Phosphatidylglycerol => Cardiolipin. 2 Phosphatidylglycerol <=> Cardiolipin + Glycerol (R07390, EC 2.7.8.-). Catalysed by cardiolipin synthase A/B: AF91_06560, AF91_07540.
